Pathway: One carbon pool by folate - Myxococcus sp. SDU36
KEGG pathway myk00670
Organism: Myxococcus sp. SDU36 (Prokaryotes > Bacteria > Myxococcota > Myxococcus)
Projected from a reference pathway through KEGG orthologs, so not all of it need apply to this organism.
Only part of this genome's gene assignments is listed here.
Class: Metabolism > Metabolism of cofactors and vitamins

[Methionine degradation (module M00035, partly present)]
1. L-Methionine => S-Adenosyl-L-methionine. Orthophosphate + Diphosphate + S-Adenosyl-L-methionine <=> ATP + L-Methionine + H2O (R00177, EC 2.5.1.6). Catalysed by S-adenosylmethionine synthetase: metK (KGD87_21455).
2. S-Adenosyl-L-methionine => S-Adenosyl-L-homocysteine. Reaction R04858.
3. S-Adenosyl-L-homocysteine => L-Homocysteine. S-Adenosyl-L-homocysteine + H2O <=> Adenosine + L-Homocysteine (R00192, EC 3.13.2.1). Catalysed by adenosylhomocysteinase: ahcY (KGD87_21450).
4. L-Serine + L-Homocysteine => L-Cystathionine. Reaction R01290.

[Further reactions]
5,10-Methylenetetrahydrofolate <=> 5,10-Methenyltetrahydrofolate. 5,10-Methylenetetrahydrofolate + NADP+ <=> 5,10-Methenyltetrahydrofolate + NADPH (R01220, EC 1.5.1.5). Catalysed by methylenetetrahydrofolate dehydrogenase (NADP+) / methenyltetrahydrofolate cyclohydrolase: folD (KGD87_00250), folD (KGD87_04280).
5,10-Methenyltetrahydrofolate <=> 10-Formyltetrahydrofolate. 5,10-Methenyltetrahydrofolate + H2O <=> 10-Formyltetrahydrofolate + H+ (R01655, EC 3.5.4.9). Catalysed by methylenetetrahydrofolate dehydrogenase (NADP+) / methenyltetrahydrofolate cyclohydrolase: folD.
Tetrahydrofolate <=> 5,10-Methylenetetrahydrofolate. [Protein]-S8-aminomethyldihydrolipoyllysine + Tetrahydrofolate <=> Dihydrolipoylprotein + 5,10-Methylenetetrahydrofolate + Ammonia (R04125, EC 2.1.2.10). Catalysed by glycine cleavage system T protein (aminomethyltransferase): gcvT (KGD87_04335).
5,10-Methenyltetrahydrofolate => Folinic acid. Folinic acid <=> 5,10-Methenyltetrahydrofolate + H2O (R02300, EC 2.1.2.10). Catalysed by glycine cleavage system T protein (aminomethyltransferase): gcvT.
10-Formyltetrahydrofolate <=> Tetrahydrofolate. 10-Formyltetrahydrofolate + 1-(5'-Phosphoribosyl)-5-amino-4-imidazolecarboxamide <=> Tetrahydrofolate + 1-(5'-Phosphoribosyl)-5-formamido-4-imidazolecarboxamide (R04560, EC 2.1.2.3). Catalysed by phosphoribosylaminoimidazolecarboxamide formyltransferase / IMP cyclohydrolase: purH (KGD87_03690).

[Other genes on the map]
lpdA (KGD87_10225): dihydrolipoyl dehydrogenase [K00382; EC 1.8.1.4]
